Naphthalene degradation in Bacillus amyloliquefaciens FZB42
Subsystem of AGORA2 Bacillus amyloliquefaciens FZB42, a genome-scale metabolic model of Bacillus amyloliquefaciens FZB42, version 2.01. It holds 5 reactions and 4 genes.

reaction | equation | compartment | EC | gene rule | PMID
salicylate,NADH:oxygen oxidoreductase | 4-Hydroxymethylsalicylate + 2 H+ + NADH + O2 → 4-Hydroxymethylcatechol + CO2 + H2O + NAD+ | cytosol | 1.14.13.1 | RBAM_RS03685 | -
salicylate,NADH:oxygen oxidoreductase | 2 H+ + m-Cresotic acid + NADH + O2 → 4-Methylcatechol + CO2 + H2O + NAD+ | cytosol | 1.14.13.1 | RBAM_RS03685 | -
Spore photoproduct lyase (EC 4.1.99.-) | 2-Methylnaphthalene + Fumarate → Naphthyl-2-methyl-succinic acid | cytosol | 4.1.99.- | RBAM_RS06845 | -
Acetyl-CoA:acetoacetyl-CoA transferase, alpha subunit (EC 2.8.3.8) | Naphthyl-2-methyl-succinic acid + Succinyl-CoA ⇌ Naphthyl-2-methyl-succinyl-CoA + Succinate | cytosol | 2.8.3.- | RBAM_RS09745 and bglA | -
salicylate,NADH:oxygen oxidoreductase | 3-Methylsalicylate + 2 H+ + NADH + O2 → 3-Methylcatechol + CO2 + H2O + NAD+ | cytosol | 1.14.13.1 | RBAM_RS03685 | -

Genes: RBAM_RS03685, RBAM_RS06845, RBAM_RS09745, bglA